# Cardiolipin Biosynthesis CL(20:2(11Z,14Z)/16:0/20:3(11Z,14Z,17Z)/20:3(11Z,14Z,17Z)) (SMP0220730)

Organism: Homo sapiens
Category: Metabolite Pathway / Metabolic

## Reactions among these elements
1. Dihydroxyacetone phosphate + NADH => Glycerol 3-phosphate + NAD; catalyst: Glycerol-3-phosphate dehydrogenase [NAD(+)], cytoplasmic (GPD1)
2. Eicosadienoyl-CoA + Glycerol 3-phosphate => Coenzyme A + LysoPA(20:2(11Z,14Z)/0:0); catalyst: Glycerol-3-phosphate acyltransferase (GPAM)

## Proteins
Glycerol-3-phosphate dehydrogenase [NAD(+)], cytoplasmic (GPD1, P21695); 1-Acyl-sn-glycerol-3-phosphate acyltransferase epsilon (AGPAT5, Q9NUQ2); Phosphatidate cytidylyltransferase 2 (CDS2, O95674); CDP-diacylglycerol--glycerol-3-phosphate 3-phosphatidyltransferase, mitochondrial (PGS1, Q32NB8); Phosphatidylglycerophosphatase and protein-tyrosine phosphatase 1 (PTPMT1, Q8WUK0); Cardiolipin synthase (CRLS1, Q9UJA2); Glycerol-3-phosphate acyltransferase

## Genes in the diagram
GPAM

## Metabolites
Coenzyme A; Cytidine monophosphate; Cytidine triphosphate; Dihydroxyacetone phosphate; Eicosadienoyl-CoA; Glycerol 3-phosphate; Hydrogen Ion; LysoPA(20:2(11Z,14Z)/0:0); NAD; NADH; PA(20:2(11Z,14Z)/16:0); PG(16:0/16:0); Phosphate; Pyrophosphate; Water

## Summary
Cardiolipin (CL) is an important component of the inner mitochondrial membrane where it constitutes about 20% of the total lipid composition. It is essential for the optimal function of numerous enzymes that are involved in mitochondrial energy metabolism (Wikipedia). Cardiolipin biosynthesis occurs mainly in the mitochondria, but there also exists an alternative synthesis route for CDP-diacylglycerol that takes place in the endoplasmic reticulum. This second route may supplement this pathway. All membrane-localized enzymes are coloured dark green in the image. First, dihydroxyacetone phosphate (or glycerone phosphate) from glycolysis is used by the cytosolic enzyme glycerol-3-phosphate dehydrogenase [NAD(+)] to synthesize sn-glycerol 3-phosphate. Second, the mitochondrial outer membrane enzyme glycerol-3-phosphate acyltransferase esterifies an acyl-group to the sn-1 position of sn-glycerol 3-phosphate to form 1-acyl-sn-glycerol 3-phosphate (lysophosphatidic acid or LPA). Third, the enzyme 1-acyl-sn-glycerol-3-phosphate acyltransferase converts LPA into phosphatidic acid (PA or 1,2-diacyl-sn-glycerol 3-phosphate) by esterifying an acyl-group to the sn-2 position of the glycerol backbone. PA is then transferred to the inner mitochondrial membrane to continue cardiolipin synthesis. Fourth, magnesium-dependent phosphatidate cytidylyltransferase catalyzes the conversion of PA into CDP-diacylglycerol. Fifth, CDP-diacylglycerol--glycerol-3-phosphate 3-phosphatidyltransferase synthesizes phosphatidylglycerophosphate (PGP). Sixth, phosphatidylglycerophosphatase and protein-tyrosine phosphatase dephosphorylates PGP to form phosphatidylglycerol (PG). Last, cardiolipin synthase catalyzes the synthesis of cardiolipin by transferring a phosphatidyl group from a second CDP-diacylglycerol to PG. It requires a divalent metal cation cofactor.

## References
PMID 16678169, PMID 21173190, PMID 22409430, PMID 18238778, PMID 16460752, PMID 24549054, PMID 7772607, PMID 14702039, PMID 17974005